Transport, Outer Membrane in Segatella copri DSM 18205
Subsystem of Prevotella copri CB7 DSM 18205 (maitevs/proyecto_redes), a genome-scale metabolic model of Segatella copri DSM 18205. It holds 7 reactions.
The model file names no subsystems; reactions are grouped by the subsystem or pathway that their identifiers have in BiGG, VMH, KEGG or MetaCyc, so a group may be only a fragment of its pathway.

- Benzoate [extracellular] <-> Benzoate [periplasm]. Benzoate diffusion extracellular to periplasm, no gene assigned.
- Adenosine [extracellular] <-> Adenosine [periplasm]. Adenosine diffusion extracellular to periplasm, no gene assigned.
- Chromate [extracellular] <-> Chromate [periplasm]. Chromate diffusion extracellular to periplasm, no gene assigned.
- Inosine [extracellular] <-> Inosine [periplasm]. Inosine diffusion extracellular to periplasm, no gene assigned.
- Deoxycytidine [extracellular] <-> Deoxycytidine [periplasm]. Deoxycytidine diffusion extracellular to periplasm, no gene assigned.
- Deoxyuridine [extracellular] <-> Deoxyuridine [periplasm]. Deoxyuridine diffusion extracellular to periplasm, no gene assigned.
- Uridine [extracellular] <-> Uridine [periplasm]. Uridine diffusion extracellular to periplasm, no gene assigned.